SRR9220080.asm1 (Gibbons-Lab/2021_microbiome_course_data): Reactions with no subsystem
Organism: an organism or community that the file does not name
45 reactions and 29 genes.

1. Aryl alcohol dehydrogenase (AALDH)
   Nicotinamide adenine dinucleotide - reduced + Phenylacetaldehyde ⇌ Nicotinamide adenine dinucleotide + Phenylethyl alcohol  (cytosol)
   Genes: k141_16_382

2. Acetyl diaminopimelate deacetylase (ADPDS)
   N6 Acetyl LL 2 6 diaminoheptanedioate + H2O + H+ → LL-2,6-Diaminoheptanedioate + Acetate  (cytosol)
   Genes: k141_73_20

3. Metb1 (rev) (METB2)
   O Acetyl L homoserine + L-Cysteine ⇌ Acetate + L-Cystathionine + H+  (cytosol)
   Genes: k141_16_40

4. Phosphomethylpyrimidine synthase (AHMMPS2)
   5-amino-1-(5-phospho-D-ribosyl)imidazole + S-Adenosyl-L-methionine → 4-Amino-2-methyl-5-phosphomethylpyrimidine + Carbon monoxide + 5'-Deoxyadenosine + Formate + H+ + L-Methionine  (cytosol)
   Genes: k141_16_339

5. 4-amino-5-hydroxymethyl-2-methylpyrimidine 5-phosphotransferase (ATP) (AHMMPDPT)
   4-Amino-2-methyl-5-phosphomethylpyrimidine + ATP → 2-Methyl-4-amino-5-hydroxymethylpyrimidine diphosphate + ADP + H+  (cytosol)

6. Biomass reaction (Growth)
   0.000223 10-Formyltetrahydrofolate + 0.513689 L-Alanine + 0.000223 S-Adenosyl-L-methionine + 0.295792 L-Arginine + 0.241055 L-Asparagine + 0.241055 L-Aspartate + 54.1248 ATP + 0.005205 Calcium + 0.005205 Chloride + 0.000576 Coenzyme A + 0.0001 Co2+ + 0.133508 CTP + 0.000709 Copper + 0.09158 L-Cysteine + 0.026166 DATP + 0.027017 DCTP + 0.027017 DGTP + 0.026166 DTTP + 0.000223 Flavin adenine dinucleotide oxidized + 0.006715 Fe2+ + 0.007808 Iron (Fe3+) + 0.26316 L-Glutamine + 0.26316 L-Glutamate + 0.612638 Glycine + 0.215096 GTP + 48.6015 H2O + 0.094738 L-Histidine + 0.290529 L-Isoleucine + 0.195193 Potassium + 0.450531 L-Leucine + 0.343161 L-Lysine + 0.153686 L-Methionine + 0.008675 Magnesium + 0.000223 5,10-Methylenetetrahydrofolate + 0.000691 Manganese + 0.0001 Menaquinol 8 + 0.001831 Nicotinamide adenine dinucleotide + 0.000447 Nicotinamide adenine dinucleotide phosphate + 0.185265 L-Phenylalanine + 0.221055 L-Proline + 0.000223 Pyridoxal 5'-phosphate + 0.000223 Riboflavin C17H20N4O6 + 0.215792 L-Serine + 0.004338 Sulfate + 0.000223 5,6,7,8-Tetrahydrofolate + 0.000223 Thiamine diphosphate + 0.253687 L-Threonine + 0.056843 L-Tryptophan + 0.137896 L-Tyrosine + 0.1 Undecaprenyl-diphospho-N-acetylmuramoyl-(N-acetylglucosamine)-L-ala-D-glu-meso-2,6-diaminopimeloyl-D-ala-D-ala + 0.144104 UTP + 0.423162 L-Valine + 0.000341 Zinc → 53.95 ADP + 53.95 H+ + 53.9457 Phosphate + 0.773903 Diphosphate  (cytosol)

7. Phosphoribosylaminoimidazole carboxylase (AIRCra)
   5-amino-1-(5-phospho-D-ribosyl)imidazole + ATP + CO2 + H2O → 5-Carboxyamino-1-(5-phospho-D-ribosyl)imidazole + ADP + 2 H+ + Phosphate  (cytosol)
   Genes: k141_16_52

8. Phosphoribosylaminoimidazole carboxymutase (AIRCrb)
   5-Carboxyamino-1-(5-phospho-D-ribosyl)imidazole → 5-amino-1-(5-phospho-D-ribosyl)imidazole-4-carboxylate  (cytosol)
   Genes: k141_16_51

9. Anthranilate synthase (NH3) (ANSN)
   Chorismate + Ammonia → Anthranilate + H2O + Pyruvate  (cytosol)
   Genes: k141_16_462 and k141_80_430

10. Pyruvate acetaldehydetransferase (decarboxylating) (ACLSa_1)
   2 H+ + Pyruvate + Thiamine diphosphate → 2-(alpha-Hydroxyethyl)thiamine diphosphate + CO2  (cytosol)
   Genes: k141_80_230 and k141_80_231

11. 2-aceto-2-hydroxybutanoate synthase (ACHBS2)
   2-(alpha-Hydroxyethyl)thiamine diphosphate + 2-Oxobutanoate → (S)-2-Aceto-2-hydroxybutanoate + H+ + Thiamine diphosphate  (cytosol)
   Genes: k141_80_230 and k141_80_231

12. PDC
   2-(alpha-Hydroxyethyl)thiamine diphosphate ⇌ Acetaldehyde + Thiamine diphosphate  (cytosol)

13. Acetolactate synthase (ACLSb_1)
   2-(alpha-Hydroxyethyl)thiamine diphosphate + Pyruvate → (S)-2-Acetolactate + H+ + Thiamine diphosphate  (cytosol)
   Genes: k141_80_230 and k141_80_231

14. L-asparaginase (ASNN_1)
   L-Asparagine + H2O → L-Aspartate + H+ + Ammonia  (cytosol)
   Genes: k141_73_210

15. CTP synthase (NH3) (CTPS1_2)
   ATP + Ammonia + UTP → ADP + CTP + H+ + Phosphate  (cytosol)
   Genes: k141_16_274

16. Cysteine lyase (nadph) (CYSLY3)
   L-Cysteine + H+ + Nicotinamide adenine dinucleotide phosphate - reduced → L-Alanine + Hydrogen sulfide + Nicotinamide adenine dinucleotide phosphate  (cytosol)
   Genes: k141_16_279

17. Diaminohydroxyphosphoribosylaminopyrimidine deaminase (DHPPDA_2)
   2 5 Diamino 6 hydroxy 4 5 phosphoribosylamino pyrimidine + H2O → 5-Amino-6-(5'-phosphoribosylamino)uracil + Ammonia  (cytosol)
   Genes: k141_80_19

18. FGFT
   N2-Formyl-N1-(5-phospho-D-ribosyl)glycinamide + 2 H+ + 5,6,7,8-Tetrahydrofolate → N1-(5-Phospho-D-ribosyl)glycinamide + H2O + 5,10-Methenyltetrahydrofolate  (cytosol)
   Genes: k141_16_68

19. Aldose 1 epimerase (GALM)
   D-Galactose ⇌ Alpha D galactose  (cytosol)

20. Galactokinase (GALK2)
   Alpha D galactose + ATP → ADP + Alpha-D-Galactose 1-phosphate + H+  (cytosol)
   Genes: k141_52_57

21. Glutamine synthetase (GLNS_1)
   ATP + L-Glutamate + Ammonia → ADP + L-Glutamine + Phosphate  (cytosol)
   Genes: k141_16_531

22. Glutamyl tRNA synthetase (GLUTRS_2)
   ATP + L-Glutamate + TRNA (Glu) → AMP + L-Glutamyl-tRNA(Glu) + Diphosphate  (cytosol)
   Genes: k141_80_271

23. Glycine oxidase (GOX)
   Glycine + H2O + O2 → Glyoxylate + Hydrogen peroxide + H+ + Ammonia  (cytosol)
   Genes: k141_80_377

24. Glutaredoxin reductase (GRXR), EC 1.8.4.2
   Glutaredoxin (oxidized) + 2 Reduced glutathione → Glutaredoxin (reduced) + Oxidized glutathione  (cytosol)

25. Carboxylic acid dissociation (H2CO3D2)
   H+ + Bicarbonate ⇌ Carbonic acid  (cytosol)
   Genes: none (spontaneous)

26. Histidinol dehydrogenase (HISTDa_1)
   L-Histidinol + Nicotinamide adenine dinucleotide → 2 H+ + L-Histidinal + Nicotinamide adenine dinucleotide - reduced  (cytosol)
   Genes: k141_73_160

27. Histidinal dehydrogenase (HISTDb_1)
   H2O + L-Histidinal + Nicotinamide adenine dinucleotide → H+ + L-Histidine + Nicotinamide adenine dinucleotide - reduced  (cytosol)
   Genes: k141_73_160

28. 2C-methyl-D-erythritol 2,4 cyclodiphosphate dehydratase (FRDX) (MECDPDH3_syn)
   2-C-methyl-D-erythritol 2,4-cyclodiphosphate + 2 Reduced ferredoxin + H+ → 2 Oxidized ferredoxin + 1-hydroxy-2-methyl-2-(E)-butenyl 4-diphosphate + H2O  (cytosol)
   Genes: k141_73_195

29. NADH peroxidase (NADHPO), EC 1.11.1.1
   Hydrogen peroxide + H+ + Nicotinamide adenine dinucleotide - reduced → 2 H2O + Nicotinamide adenine dinucleotide  (cytosol)
   Genes: k141_55_1 or (k141_55_1 and k141_55_2)

30. Prenyl transferase (PREN)
   Farnesyl diphosphate + 4 Isopentenyl diphosphate → All-trans-Heptaprenyl diphosphate + 4 Diphosphate  (cytosol)
   Genes: k141_73_49

31. Trehalose-6-phosphate glycosidase (T6PGD)
   Phosphate + Alpha,alpha'-Trehalose 6-phosphate → Beta D Glucose 1 phosphate + D-Glucose 6-phosphate  (cytosol)

32. L-threonine deaminase (THRD_L_1)
   L-Threonine → 2-Oxobutanoate + H+ + Ammonia  (cytosol)
   Genes: k141_49_4

33. Tryptophan synthase (TRPS3_1)
   C'-(3-Indolyl)-glycerol 3-phosphate → Glyceraldehyde 3-phosphate + Indole  (cytosol)
   Genes: k141_16_460 and k141_16_461

34. Tryptophan synthase (TRPS2_1)
   Indole + L-Serine ⇌ H2O + L-Tryptophan  (cytosol)
   Genes: k141_16_460 and k141_16_461

35. Aromatic amino acid aminotransferase phenylalanine (araphe3)
   Indolepyruvate + L-Phenylalanine ⇌ Phenylpyruvate + L-Tryptophan  (cytosol)
   Genes: k141_55_13

36. Aromatic amino acid aminotransferase phenylalanine (araphe1)
   4-Methyl-2-oxopentanoate + L-Phenylalanine ⇌ L-Leucine + Phenylpyruvate  (cytosol)
   Genes: k141_55_13

37. Aromatic amino acid aminotransferase tryptophan (aratry1)
   4-Methyl-2-oxopentanoate + L-Tryptophan ⇌ Indolepyruvate + L-Leucine  (cytosol)
   Genes: k141_55_13

38. Aromatic amino acid aminotransferase tryptophan (aratry2)
   (S)-3-Methyl-2-oxopentanoate + L-Tryptophan ⇌ L-Isoleucine + Indolepyruvate  (cytosol)
   Genes: k141_55_13

39. Aromatic amino acid aminotransferase phenylalanine (araphe2)
   (S)-3-Methyl-2-oxopentanoate + L-Phenylalanine ⇌ L-Isoleucine + Phenylpyruvate  (cytosol)
   Genes: k141_55_13

40. Aromatic amino acid aminotransferase tyrosine (aratyr2)
   (S)-3-Methyl-2-oxopentanoate + L-Tyrosine ⇌ 3-(4-Hydroxyphenyl)pyruvate + L-Isoleucine  (cytosol)
   Genes: k141_55_13

41. Aromatic amino acid aminotransferase tyrosine (aratyr1)
   4-Methyl-2-oxopentanoate + L-Tyrosine ⇌ 3-(4-Hydroxyphenyl)pyruvate + L-Leucine  (cytosol)
   Genes: k141_55_13

42. Aromatic amino acid aminotransferase tyrosine (aratyr3)
   Phenylpyruvate + L-Tyrosine ⇌ 3-(4-Hydroxyphenyl)pyruvate + L-Phenylalanine  (cytosol)
   Genes: k141_55_13

43. Aromatic amino acid aminotransferase tyrosine (aratyr4)
   Indolepyruvate + L-Tyrosine ⇌ 3-(4-Hydroxyphenyl)pyruvate + L-Tryptophan  (cytosol)
   Genes: k141_55_13

44. L-phenylalanine oxidoreductase (decarboxylating) (PHEOR)
   O2 + L-Phenylalanine → CO2 + H2O + 2 Phenylacetamide  (cytosol)

45. Amidase (AMID2_1)
   H2O + 2 Phenylacetamide → H+ + Ammonia + Phenylacetic acid  (cytosol)
   Genes: k141_76_52